Pathway: Fatty acid metabolism - Clostridium scindens
KEGG pathway csci01212
Organism: Clostridium scindens (Prokaryotes > Bacteria > Clostridia > Lachnoclostridium)
Projected from a reference pathway through KEGG orthologs, so not all of it need apply to this organism.
Class: Pathway map

Fatty acid biosynthesis, elongation (module M00083, complete in this genome):
1. Acetyl-[acyl-carrier protein] + Malonyl-[acyl-carrier protein] => Acetoacetyl-[acp]. Acetyl-[acyl-carrier protein] + Malonyl-[acyl-carrier protein] <=> Acetoacetyl-[acp] + CO2 + Acyl-carrier protein (R04355, EC 2.3.1.179). Catalysed by 3-oxoacyl-[acyl-carrier-protein] synthase II: fabF (HDCHBGLK_00607).
2. Acetoacetyl-[acp] => (3R)-3-Hydroxybutanoyl-[acyl-carrier protein]. (3R)-3-Hydroxybutanoyl-[acyl-carrier protein] + NADP+ <=> Acetoacetyl-[acp] + NADPH + H+ (R04533, EC 1.1.1.100). Catalysed by 3-oxoacyl-[acyl-carrier protein] reductase: fabG_1 (HDCHBGLK_00258), fabG_2 (HDCHBGLK_00436), fabG_3 (HDCHBGLK_00608), fabG_5 (HDCHBGLK_00930), baiA2 (HDCHBGLK_01433), baiA1 (HDCHBGLK_02470).
3. (3R)-3-Hydroxybutanoyl-[acyl-carrier protein] => But-2-enoyl-[acyl-carrier protein]. (3R)-3-Hydroxybutanoyl-[acyl-carrier protein] <=> But-2-enoyl-[acyl-carrier protein] + H2O (R04428, EC 4.2.1.59). Catalysed by 3-hydroxyacyl-[acyl-carrier-protein] dehydratase: fabZ (HDCHBGLK_00605).
4. But-2-enoyl-[acyl-carrier protein] => Butyryl-[acp]. Butyryl-[acp] + NAD+ <=> But-2-enoyl-[acyl-carrier protein] + NADH + H+ (R04429, EC 1.3.1.9). Catalysed by enoyl-[acyl-carrier protein] reductase II: HDCHBGLK_00610.
5. Butyryl-[acp] + Malonyl-[acyl-carrier protein] => 3-Oxohexanoyl-[acp]. Butyryl-[acp] + Malonyl-[acyl-carrier protein] <=> 3-Oxohexanoyl-[acp] + CO2 + Acyl-carrier protein (R04952, EC 2.3.1.179). Catalysed by 3-oxoacyl-[acyl-carrier-protein] synthase II: fabF.
6. 3-Oxohexanoyl-[acp] => (3R)-3-Hydroxyhexanoyl-[acyl-carrier protein]. (3R)-3-Hydroxyhexanoyl-[acyl-carrier protein] + NADP+ <=> 3-Oxohexanoyl-[acp] + NADPH + H+ (R04953, EC 1.1.1.100). Catalysed by 3-oxoacyl-[acyl-carrier protein] reductase: fabG_1, fabG_2, fabG_3, fabG_5, baiA2, baiA1.
7. (3R)-3-Hydroxyhexanoyl-[acyl-carrier protein] => trans-Hex-2-enoyl-[acp]. (3R)-3-Hydroxyhexanoyl-[acyl-carrier protein] <=> trans-Hex-2-enoyl-[acp] + H2O (R04954, EC 4.2.1.59). Catalysed by 3-hydroxyacyl-[acyl-carrier-protein] dehydratase: fabZ.
8. trans-Hex-2-enoyl-[acp] => Hexanoyl-[acp]. Hexanoyl-[acp] + NAD+ <=> trans-Hex-2-enoyl-[acp] + NADH + H+ (R04955, EC 1.3.1.9). Catalysed by enoyl-[acyl-carrier protein] reductase II: HDCHBGLK_00610.
9. Hexanoyl-[acp] + Malonyl-[acyl-carrier protein] => 3-Oxooctanoyl-[acp]. Hexanoyl-[acp] + Malonyl-[acyl-carrier protein] <=> 3-Oxooctanoyl-[acp] + CO2 + Acyl-carrier protein (R04957, EC 2.3.1.179). Catalysed by 3-oxoacyl-[acyl-carrier-protein] synthase II: fabF.
10. 3-Oxooctanoyl-[acp] => (3R)-3-Hydroxyoctanoyl-[acyl-carrier protein]. (3R)-3-Hydroxyoctanoyl-[acyl-carrier protein] + NADP+ <=> 3-Oxooctanoyl-[acp] + NADPH + H+ (R04536, EC 1.1.1.100). Catalysed by 3-oxoacyl-[acyl-carrier protein] reductase: fabG_1, fabG_2, fabG_3, fabG_5, baiA2, baiA1.
11. (3R)-3-Hydroxyoctanoyl-[acyl-carrier protein] => trans-Oct-2-enoyl-[acp]. (3R)-3-Hydroxyoctanoyl-[acyl-carrier protein] <=> trans-Oct-2-enoyl-[acp] + H2O (R04537, EC 4.2.1.59). Catalysed by 3-hydroxyacyl-[acyl-carrier-protein] dehydratase: fabZ.
12. trans-Oct-2-enoyl-[acp] => Octanoyl-[acp]. Octanoyl-[acp] + NAD+ <=> trans-Oct-2-enoyl-[acp] + NADH + H+ (R04958, EC 1.3.1.9). Catalysed by enoyl-[acyl-carrier protein] reductase II: HDCHBGLK_00610.
13. Octanoyl-[acp] + Malonyl-[acyl-carrier protein] => 3-Oxodecanoyl-[acp]. Octanoyl-[acp] + Malonyl-[acyl-carrier protein] <=> 3-Oxodecanoyl-[acp] + CO2 + Acyl-carrier protein (R04960, EC 2.3.1.179). Catalysed by 3-oxoacyl-[acyl-carrier-protein] synthase II: fabF.
14. 3-Oxodecanoyl-[acp] => (3R)-3-Hydroxydecanoyl-[acyl-carrier protein]. (3R)-3-Hydroxydecanoyl-[acyl-carrier protein] + NADP+ <=> 3-Oxodecanoyl-[acp] + NADPH (R04534, EC 1.1.1.100). Catalysed by 3-oxoacyl-[acyl-carrier protein] reductase: fabG_1, fabG_2, fabG_3, fabG_5, baiA2, baiA1.
15. (3R)-3-Hydroxydecanoyl-[acyl-carrier protein] => trans-Dec-2-enoyl-[acp]. (3R)-3-Hydroxydecanoyl-[acyl-carrier protein] <=> trans-Dec-2-enoyl-[acp] + H2O (R04535, EC 4.2.1.59). Catalysed by 3-hydroxyacyl-[acyl-carrier-protein] dehydratase: fabZ.
16. trans-Dec-2-enoyl-[acp] => Decanoyl-[acp]. Decanoyl-[acp] + NAD+ <=> trans-Dec-2-enoyl-[acp] + NADH + H+ (R04961, EC 1.3.1.9). Catalysed by enoyl-[acyl-carrier protein] reductase II: HDCHBGLK_00610.
17. Decanoyl-[acp] + Malonyl-[acyl-carrier protein] => 3-Oxododecanoyl-[acp]. Decanoyl-[acp] + Malonyl-[acyl-carrier protein] <=> 3-Oxododecanoyl-[acp] + CO2 + Acyl-carrier protein (R04963, EC 2.3.1.179). Catalysed by 3-oxoacyl-[acyl-carrier-protein] synthase II: fabF.
18. 3-Oxododecanoyl-[acp] => (3R)-3-Hydroxydodecanoyl-[acyl-carrier protein]. (3R)-3-Hydroxydodecanoyl-[acyl-carrier protein] + NADP+ <=> 3-Oxododecanoyl-[acp] + NADPH + H+ (R04964, EC 1.1.1.100). Catalysed by 3-oxoacyl-[acyl-carrier protein] reductase: fabG_1, fabG_2, fabG_3, fabG_5, baiA2, baiA1.
19. (3R)-3-Hydroxydodecanoyl-[acyl-carrier protein] => trans-Dodec-2-enoyl-[acp]. (3R)-3-Hydroxydodecanoyl-[acyl-carrier protein] <=> trans-Dodec-2-enoyl-[acp] + H2O (R04965, EC 4.2.1.59). Catalysed by 3-hydroxyacyl-[acyl-carrier-protein] dehydratase: fabZ.
20. trans-Dodec-2-enoyl-[acp] => Dodecanoyl-[acyl-carrier protein]. Dodecanoyl-[acyl-carrier protein] + NAD+ <=> trans-Dodec-2-enoyl-[acp] + NADH + H+ (R04724, EC 1.3.1.9). Catalysed by enoyl-[acyl-carrier protein] reductase II: HDCHBGLK_00610.
21. Dodecanoyl-[acyl-carrier protein] + Malonyl-[acyl-carrier protein] => 3-Oxotetradecanoyl-[acp]. Dodecanoyl-[acyl-carrier protein] + Malonyl-[acyl-carrier protein] <=> 3-Oxotetradecanoyl-[acp] + CO2 + Acyl-carrier protein (R04726, EC 2.3.1.179). Catalysed by 3-oxoacyl-[acyl-carrier-protein] synthase II: fabF.
22. 3-Oxotetradecanoyl-[acp] => (3R)-3-Hydroxytetradecanoyl-[acyl-carrier protein]. (3R)-3-Hydroxytetradecanoyl-[acyl-carrier protein] + NADP+ <=> 3-Oxotetradecanoyl-[acp] + NADPH + H+ (R04566, EC 1.1.1.100). Catalysed by 3-oxoacyl-[acyl-carrier protein] reductase: fabG_1, fabG_2, fabG_3, fabG_5, baiA2, baiA1.
23. (3R)-3-Hydroxytetradecanoyl-[acyl-carrier protein] => trans-Tetradec-2-enoyl-[acp]. (3R)-3-Hydroxytetradecanoyl-[acyl-carrier protein] <=> trans-Tetradec-2-enoyl-[acp] + H2O (R04568, EC 4.2.1.59). Catalysed by 3-hydroxyacyl-[acyl-carrier-protein] dehydratase: fabZ.
24. trans-Tetradec-2-enoyl-[acp] => Tetradecanoyl-[acp]. Tetradecanoyl-[acp] + NAD+ <=> trans-Tetradec-2-enoyl-[acp] + NADH + H+ (R04966, EC 1.3.1.9). Catalysed by enoyl-[acyl-carrier protein] reductase II: HDCHBGLK_00610.
25. Tetradecanoyl-[acp] + Malonyl-[acyl-carrier protein] => 3-Oxohexadecanoyl-[acp]. Tetradecanoyl-[acp] + Malonyl-[acyl-carrier protein] <=> 3-Oxohexadecanoyl-[acp] + CO2 + Acyl-carrier protein (R04968, EC 2.3.1.179). Catalysed by 3-oxoacyl-[acyl-carrier-protein] synthase II: fabF.
26. 3-Oxohexadecanoyl-[acp] => (3R)-3-Hydroxypalmitoyl-[acyl-carrier protein]. (3R)-3-Hydroxypalmitoyl-[acyl-carrier protein] + NADP+ <=> 3-Oxohexadecanoyl-[acp] + NADPH + H+ (R04543, EC 1.1.1.100). Catalysed by 3-oxoacyl-[acyl-carrier protein] reductase: fabG_1, fabG_2, fabG_3, fabG_5, baiA2, baiA1.
27. (3R)-3-Hydroxypalmitoyl-[acyl-carrier protein] => trans-Hexadec-2-enoyl-[acp]. (3R)-3-Hydroxypalmitoyl-[acyl-carrier protein] <=> trans-Hexadec-2-enoyl-[acp] + H2O (R04544, EC 4.2.1.59). Catalysed by 3-hydroxyacyl-[acyl-carrier-protein] dehydratase: fabZ.
28. trans-Hexadec-2-enoyl-[acp] => Hexadecanoyl-[acp]. Hexadecanoyl-[acp] + NAD+ <=> trans-Hexadec-2-enoyl-[acp] + NADH + H+ (R04969, EC 1.3.1.9). Catalysed by enoyl-[acyl-carrier protein] reductase II: HDCHBGLK_00610.

Fatty acid biosynthesis, initiation (module M00082, partly present):
1. Acetyl-CoA => Malonyl-CoA. ATP + Acetyl-CoA + HCO3- <=> ADP + Orthophosphate + Malonyl-CoA (R00742, EC 6.4.1.2). Catalysed by acetyl-CoA carboxylase, biotin carboxylase subunit: accC (HDCHBGLK_00604); acetyl-CoA carboxylase biotin carboxyl carrier protein: accB (HDCHBGLK_00606).
2. Malonyl-CoA => Malonyl-[acyl-carrier protein]. Malonyl-CoA + Acyl-carrier protein <=> CoA + Malonyl-[acyl-carrier protein] (R01626, EC 2.3.1.39). Catalysed by [acyl-carrier-protein] S-malonyltransferase: fabD (HDCHBGLK_00609).
3. From the substrate of step 1: Acetyl-CoA => Acetyl-[acyl-carrier protein]. Reaction R01624. No gene is listed for this step.
4. Acetyl-[acyl-carrier protein] + Malonyl-[acyl-carrier protein] => Acetoacetyl-[acp]. Reaction R04355 (fabF), as in step 1 of module M00083.
* Alternative to steps 3-4: Acetyl-CoA + Malonyl-[acyl-carrier protein] => Acetoacetyl-[acp]. Acetyl-CoA + Malonyl-[acyl-carrier protein] <=> Acetoacetyl-[acp] + CoA + CO2 (R10707, EC 2.3.1.180). Catalysed by 3-oxoacyl-[acyl-carrier-protein] synthase III: fabH (HDCHBGLK_00612).

Further reactions:
* Hexadecanoic acid => Palmitoyl-CoA. ATP + Hexadecanoic acid + CoA <=> AMP + Palmitoyl-CoA + Diphosphate (R01280, EC 6.2.1.3). Catalysed by long-chain-fatty-acid---CoA ligase: HDCHBGLK_03276.
* Hexadecanoyl-[acp] => 3-Oxostearoyl-[acp]. Hexadecanoyl-[acp] + Malonyl-[acyl-carrier protein] <=> 3-Oxostearoyl-[acp] + Acyl-carrier protein + CO2 (R07762, EC 2.3.1.179). Catalysed by 3-oxoacyl-[acyl-carrier-protein] synthase II: fabF.
* 3-Oxostearoyl-[acp] => (3R)-3-Hydroxyoctadecanoyl-[acyl-carrier protein]. 3-Oxostearoyl-[acp] + NADPH + H+ <=> (3R)-3-Hydroxyoctadecanoyl-[acyl-carrier protein] + NADP+ (R07763, EC 1.1.1.100). Catalysed by 3-oxoacyl-[acyl-carrier protein] reductase: fabG_1, fabG_2, fabG_3, fabG_5, baiA2, baiA1.
* (3R)-3-Hydroxyoctadecanoyl-[acyl-carrier protein] => (2E)-Octadecenoyl-[acp]. (3R)-3-Hydroxyoctadecanoyl-[acyl-carrier protein] <=> (2E)-Octadecenoyl-[acp] + H2O (R07764, EC 2.3.1.-, 4.2.1.-). Catalysed by 3-hydroxyacyl-[acyl-carrier-protein] dehydratase: fabZ.
* (2E)-Octadecenoyl-[acp] => Octadecanoyl-[acyl-carrier protein]. (2E)-Octadecenoyl-[acp] + NADH + H+ <=> Octadecanoyl-[acyl-carrier protein] + NAD+ (R07765, EC 1.3.1.9). Catalysed by enoyl-[acyl-carrier protein] reductase II: HDCHBGLK_00610.

Modules complete in this genome:
* beta-Oxidation, acyl-CoA synthesis (M00086)
* Fatty acid biosynthesis, elongation (M00083)
